One subsystem of Lactobacillus plantarum IPLA88 (Tjmoutinho/Lactobacillus), a genome-scale metabolic model of Lactiplantibacillus plantarum IPLA88: 4 reactions and 2 genes.
The model file names no subsystems; reactions are grouped by the subsystem or pathway that their identifiers have in BiGG, VMH, KEGG or MetaCyc, so a group may be only a fragment of its pathway.

- H2O + NAD + Geranial <-> NADH + 2 H+ + Geranic acid in the cytosol. rxn07875 (EC 1.2.1.-, 1.2.1.86), encoded by 1328309_._5_._peg_._3123.
- 3-Hydroxy-3-(4-methylpent-3-en-1-yl)glutaryl-CoA <-> Acetate + 7-Methyl-3-oxo-6-octenoyl-CoA in the cytosol. 3-hydroxy-3-(4-methylpent-3-en-1-yl)glutaryl-CoA acetate-lyase (7-methyl-3-oxooct-6-enoyl-CoA-forming) (EC 4.1.3.26, 4.1.3.4), encoded by 1328309_._5_._peg_._284.
- H2O + NAD + (R)-(+)-Citronellal <-> NADH + 2 H+ + Citronellate in the cytosol. rxn07876 (EC 1.2.1.-), encoded by 1328309_._5_._peg_._3123.
- H2O + NAD + (S)-(-)-Citronellal <-> NADH + 2 H+ + Citronellate in the cytosol. rxn07885 (EC 1.2.1.-), encoded by 1328309_._5_._peg_._3123.

Genes: 1328309_._5_._peg_._3123, 1328309_._5_._peg_._284

Subsystem: Geraniol degradation